Taurine and hypotaurine metabolism - Mycobacterium tuberculosis CDC1551
KEGG pathway mtc00430
Organism: Mycobacterium tuberculosis CDC1551 (Prokaryotes > Bacteria > Actinomycetota > Mycobacterium)
The steps and any description are KEGG's general ones. This genome's genes are matched to them by orthology.
Class: Metabolism > Metabolism of other amino acids

## Phosphate acetyltransferase-acetate kinase pathway, acetyl-CoA => acetate (module M00579, complete in this genome)
1. Acetyl-CoA <=> Acetyl phosphate. Acetyl-CoA + Orthophosphate <=> CoA + Acetyl phosphate (R00230, EC 2.3.1.8). Catalysed by phosphate acetyltransferase: pta (MT0421).
2. Acetyl phosphate <=> Acetate. ATP + Acetate <=> ADP + Acetyl phosphate (R00315, EC 2.7.2.1). Catalysed by acetate kinase: ackA (MT0422).

## Further reactions
* L-Cysteate => Taurine. L-Cysteate <=> Taurine + CO2 (R01682, EC 4.1.1.15). Catalysed by glutamate decarboxylase: gadB (MT3538).
* L-Glutamate => 2-Oxoglutarate. L-Glutamate + NAD+ + H2O <=> 2-Oxoglutarate + Ammonia + NADH + H+ (R00243, EC 1.4.1.2). Catalysed by glutamate dehydrogenase: MT2551.
* Taurine => 5-L-Glutamyl-taurine. (5-L-Glutamyl)-peptide + Taurine <=> Peptide + 5-L-Glutamyl-taurine (R01687, EC 2.3.2.2). Catalysed by gamma-glutamyltranspeptidase / glutathione hydrolase: ggt-1 (MT0797), ggt-2 (MT2464).
* L-Alanine <=> Pyruvate. L-Alanine + NAD+ + H2O <=> Pyruvate + Ammonia + NADH + H+ (R00396, EC 1.4.1.1). Catalysed by alanine dehydrogenase: ald (MT2850).
* 3-Sulfino-L-alanine => Hypotaurine. 3-Sulfino-L-alanine <=> Hypotaurine + CO2 (R02466, EC 4.1.1.15). Catalysed by glutamate decarboxylase: gadB.

## Modules complete in this genome
* Phosphate acetyltransferase-acetate kinase pathway, acetyl-CoA => acetate (M00579)
